One subsystem of GCA_002222615.2 (dienerlab/2026_strain_course), a genome-scale metabolic model of an organism or community that the file does not name: 42 reactions and 2 genes.

reaction | equation | compartment | EC | gene rule | PMID
ATP:D-glucose 6-phosphotransferase | ATP + D-Glucose → H+ + ADP + D-glucose-6-phosphate | cytosol | 2.7.1.1, 2.7.1.2 | CP022412_2_220 | -
alpha-D-Glucose 1-phosphate 1,6-phosphomutase | Glucose-1-phosphate ⇌ D-glucose-6-phosphate | cytosol | 5.4.2.2 | CP022412_2_3144 | -
ITP:D-glucose 6-phosphotransferase | D-Glucose + ITP → H+ + D-glucose-6-phosphate + IDP | cytosol | 2.7.1.1, 2.7.1.2 | CP022412_2_220 | -
ATP:D-fructose 6-phosphotransferase | ATP + D-Fructose → H+ + ADP + D-fructose-6-phosphate | cytosol | 2.7.1.1, 2.7.1.2 | CP022412_2_220 | -
ITP:D-fructose 6-phosphotransferase | D-Fructose + ITP → H+ + IDP + D-fructose-6-phosphate | cytosol | 2.7.1.1, 2.7.1.2 | CP022412_2_220 | -
D-Ribose 1,5-phosphomutase | Ribose 1-phosphate ⇌ ribose-5-phosphate | cytosol | 5.4.2.2 | CP022412_2_3144 | -
dATP:D-glucose 6-phosphotransferase | D-Glucose + dATP → H+ + D-glucose-6-phosphate + dADP | cytosol | 2.7.1.1, 2.7.1.2 | CP022412_2_220 | -
dATP:D-fructose 6-phosphotransferase | D-Fructose + dATP → H+ + D-fructose-6-phosphate + dADP | cytosol | 2.7.1.1, 2.7.1.2 | CP022412_2_220 | -
ATP:D-mannose 6-phosphotransferase | ATP + D-Mannose → H+ + ADP + D-mannose-6-phosphate | cytosol | 2.7.1.1, 2.7.1.2 | CP022412_2_220 | -
ITP:D-mannose 6-phosphotransferase | ITP + D-Mannose → H+ + IDP + D-mannose-6-phosphate | cytosol | 2.7.1.1, 2.7.1.2 | CP022412_2_220 | -
dATP:D-mannose 6-phosphotransferase | dATP + D-Mannose → H+ + dADP + D-mannose-6-phosphate | cytosol | 2.7.1.1, 2.7.1.2 | CP022412_2_220 | -
ATP:beta-D-glucose 6-phosphotransferase | beta-D-Glucose + ATP → H+ + ADP + beta-D-Glucose 6-phosphate | cytosol | 2.7.1.1, 2.7.1.2 | CP022412_2_220 | -
alpha-D-glucose 1,6-phosphomutase | Glucose-1-phosphate ⇌ beta-D-Glucose 6-phosphate | cytosol | 5.4.2.2 | CP022412_2_3144 | -
ATP:D-glucosamine 6-phosphotransferase | ATP + GLUM → H+ + ADP + D-Glucosamine phosphate | cytosol | 2.7.1.1, 2.7.1.2 | CP022412_2_220 | -
ITP:D-glucosamine 6-phosphotransferase | ITP + GLUM → H+ + IDP + D-Glucosamine phosphate | cytosol | 2.7.1.1, 2.7.1.2 | CP022412_2_220 | -
dATP:D-glucosamine 6-phosphotransferase | dATP + GLUM → H+ + D-Glucosamine phosphate + dADP | cytosol | 2.7.1.1, 2.7.1.2 | CP022412_2_220 | -
ATP:D-hexose 6-phosphotransferase | ATP + D-Hexose → ADP + D-Hexose 6-phosphate | cytosol | 2.7.1.1, 2.7.1.2 | CP022412_2_220 | -
ITP:D-hexose 6-phosphotransferase | ITP + D-Hexose → IDP + D-Hexose 6-phosphate | cytosol | 2.7.1.1, 2.7.1.2 | CP022412_2_220 | -
dATP:D-hexose 6-phosphotransferase | dATP + D-Hexose → dADP + D-Hexose 6-phosphate | cytosol | 2.7.1.1, 2.7.1.2 | CP022412_2_220 | -
ATP:D-hexose 6-phosphotransferase | ATP + Sorbitol → H+ + ADP + Sorbitol 6-phosphate | cytosol | 2.7.1.1, 2.7.1.2 | CP022412_2_220 | -
ITP:D-hexose 6-phosphotransferase | ITP + Sorbitol → H+ + IDP + Sorbitol 6-phosphate | cytosol | 2.7.1.1, 2.7.1.2 | CP022412_2_220 | -
dATP:D-hexose 6-phosphotransferase | dATP + Sorbitol → H+ + dADP + Sorbitol 6-phosphate | cytosol | 2.7.1.1, 2.7.1.2 | CP022412_2_220 | -
alpha-D-Hexose 1-phosphate 1,6-phosphomutase | alpha-D-Hexose 1-phosphate ⇌ alpha-D-Hexose 6-phosphate | cytosol | 5.4.2.2 | CP022412_2_3144 | -
ITP:D-glucose 6-phosphotransferase | ITP + ALPHA-D-GLUCOSE → H+ + IDP + 6-O-phosphonato-alpha-D-glucopyranose | cytosol | 2.7.1.1, 2.7.1.2 | CP022412_2_220 | -
ITP:D-glucose 6-phosphotransferase | beta-D-Glucose + ITP → H+ + IDP + beta-D-Glucose 6-phosphate | cytosol | 2.7.1.1, 2.7.1.2 | CP022412_2_220 | -
ATP:D-fructose 6-phosphotransferase | ATP + D-Fructose → H+ + ADP + 6-O-phosphonato-beta-D-fructofuranose | cytosol | 2.7.1.1, 2.7.1.2 | CP022412_2_220 | -
ITP:D-fructose 6-phosphotransferase | D-Fructose + ITP → H+ + IDP + 6-O-phosphonato-beta-D-fructofuranose | cytosol | 2.7.1.1, 2.7.1.2 | CP022412_2_220 | -
D-Ribose 1,5-phosphomutase | Ribose 1-phosphate ⇌ alpha-D-Ribose 5-phosphate | cytosol | 5.4.2.2 | CP022412_2_3144 | -
dATP:D-glucose 6-phosphotransferase | dATP + ALPHA-D-GLUCOSE → H+ + dADP + 6-O-phosphonato-alpha-D-glucopyranose | cytosol | 2.7.1.1, 2.7.1.2 | CP022412_2_220 | -
dATP:D-glucose 6-phosphotransferase | beta-D-Glucose + dATP → H+ + dADP + beta-D-Glucose 6-phosphate | cytosol | 2.7.1.1, 2.7.1.2 | CP022412_2_220 | -
dATP:D-fructose 6-phosphotransferase | D-Fructose + dATP → H+ + dADP + 6-O-phosphonato-beta-D-fructofuranose | cytosol | 2.7.1.1, 2.7.1.2 | CP022412_2_220 | -
ATP:D-mannose 6-phosphotransferase | ATP + ALPHA-D-MANNOSE → H+ + ADP + D-mannose-6-phosphate | cytosol | 2.7.1.1, 2.7.1.2 | CP022412_2_220 | -
ATP:D-mannose 6-phosphotransferase | ATP + beta-D-Mannose → H+ + ADP + D-mannose-6-phosphate | cytosol | 2.7.1.1, 2.7.1.2 | CP022412_2_220 | -
ITP:D-mannose 6-phosphotransferase | ITP + ALPHA-D-MANNOSE → H+ + IDP + D-mannose-6-phosphate | cytosol | 2.7.1.1, 2.7.1.2 | CP022412_2_220 | -
ITP:D-mannose 6-phosphotransferase | ITP + beta-D-Mannose → H+ + IDP + D-mannose-6-phosphate | cytosol | 2.7.1.1, 2.7.1.2 | CP022412_2_220 | -
dATP:D-mannose 6-phosphotransferase | dATP + ALPHA-D-MANNOSE → H+ + dADP + D-mannose-6-phosphate | cytosol | 2.7.1.1, 2.7.1.2 | CP022412_2_220 | -
dATP:D-mannose 6-phosphotransferase | dATP + beta-D-Mannose → H+ + dADP + D-mannose-6-phosphate | cytosol | 2.7.1.1, 2.7.1.2 | CP022412_2_220 | -
ATP:alpha-D-glucose 6-phosphotransferase | ATP + ALPHA-D-GLUCOSE → H+ + ADP + 6-O-phosphonato-alpha-D-glucopyranose | cytosol | 2.7.1.1, 2.7.1.2 | CP022412_2_220 | -
ATP:D-glucosamine 6-phosphotransferase | ATP + beta-D-Glucosamine → H+ + ADP + D-Glucosamine phosphate | cytosol | 2.7.1.1, 2.7.1.2 | CP022412_2_220 | -
ITP:D-glucosamine 6-phosphotransferase | ITP + beta-D-Glucosamine → H+ + IDP + D-Glucosamine phosphate | cytosol | 2.7.1.1, 2.7.1.2 | CP022412_2_220 | -
dATP:D-glucosamine 6-phosphotransferase | dATP + beta-D-Glucosamine → H+ + D-Glucosamine phosphate + dADP | cytosol | 2.7.1.1, 2.7.1.2 | CP022412_2_220 | -
ATP:D-fructose 6-phosphotransferase | ATP + FRUCTOSE → H+ + ADP + 6-O-phosphonato-beta-D-fructofuranose | cytosol | 2.7.1.1, 2.7.1.2 | CP022412_2_220 | -

Genes: CP022412_2_220, CP022412_2_3144

Subsystem: glucose and glucose-1-phosphate degradation